A KEGG organism pathway
Organism: Acetobacter pasteurianus 386B (Prokaryotes > Bacteria > Alphaproteobacteria > Acetobacter)
Derived from the reference map by orthology, which does not show that the pathway is active here.

Reaction sequence 1:
1. Acetyl-CoA <=> Acetyl phosphate. Acetyl-CoA + Orthophosphate <=> CoA + Acetyl phosphate (R00230, EC 2.3.1.8). Catalysed by phosphate acetyltransferase: pta (APA386B_336).
2. Acetyl phosphate <=> Acetate. ATP + Acetate <=> ADP + Acetyl phosphate (R00315, EC 2.7.2.1). Catalysed by acetate kinase: ackA (APA386B_335).

Further reactions:
- Taurine => 5-L-Glutamyl-taurine. (5-L-Glutamyl)-peptide + Taurine <=> Peptide + 5-L-Glutamyl-taurine (R01687, EC 2.3.2.2). Catalysed by gamma-glutamyltranspeptidase / glutathione hydrolase: ggt (APA386B_1525), ggt1 (APA386B_1760).
- Taurine => Aminoacetaldehyde + Sulfite. Taurine + 2-Oxoglutarate + Oxygen <=> Sulfite + Aminoacetaldehyde + Succinate + CO2 (R05320, EC 1.14.11.17). Catalysed by taurine dioxygenase: tauD (APA386B_198).

Name of this pathway: Taurine and hypotaurine metabolism - Acetobacter pasteurianus 386B
KEGG pathway apk00430
Class: Metabolism > Metabolism of other amino acids

Modules complete in this genome:
- Phosphate acetyltransferase-acetate kinase pathway, acetyl-CoA => acetate (M00579)
